Alanine, aspartate and glutamate metabolism in Rhodopirellula baltica (strain SH1)
Subsystem of Path2Models BMID000000141800, a genome-scale metabolic model of Rhodopirellula baltica (strain SH1). It holds 27 reactions and 27 genes.
The model assigns no subsystems; reactions are grouped by the KEGG pathway of their KEGG reaction, so a group may be only a fragment of its pathway. Arrows are two-way because the pipeline did not curate directions.

1. 5-phosphoribosylamine:diphosphate phospho-alpha-D-ribosyltransferase (glutamate-amidating), EC 2.4.2.14
   H2O + L-glutamine zwitterion + 5-phosphoribosyl diphosphate ⇌ diphosphate(3-) + 5-phosphonato-D-ribosylaminium(1-) + L-glutamate  (intracellular)
   Genes: RB5050

2. hydrogen-carbonate:L-glutamine amido-ligase (ADP-forming, carbamate-phosphorylating), EC 6.3.5.5
   H2O + 2 ATP + L-glutamine zwitterion + bicarbonate ⇌ 2 H(+) + carbamoyl phosphate(2-) + 2 ADP + L-glutamate + phosphate  (intracellular)
   Genes: RB12113 or RB5179

3. carbamoyl-phosphate:L-aspartate carbamoyltransferase, EC 2.1.3.2
   H(+) + N-carbamoyl-L-aspartate(2-) + phosphate ⇌ carbamoyl phosphate(2-) + L-aspartate(1-)  (intracellular)
   Genes: RB13301 or RB7429

4. IMP:L-aspartate ligase (GDP-forming), EC 6.3.4.4
   H(+) + IMP(2-) + L-aspartate(1-) + GTP ⇌ 2 H(+) + GDP(2-) + N(6)-(1,2-dicarboxylatoethyl)-AMP(4-) + phosphate  (intracellular)
   Genes: RB12924

5. N6-(1,2-dicarboxyethyl)AMP AMP-lyase (fumarate-forming), EC 4.3.2.2
   AMP + fumarate(2-) ⇌ N(6)-(1,2-dicarboxylatoethyl)-AMP(4-)  (intracellular)
   Genes: RB8343

6. L-aspartate:L-glutamine amido-ligase (AMP-forming), EC 6.3.5.4
   H2O + ATP + L-glutamine zwitterion + L-aspartate(1-) ⇌ H(+) + diphosphate(3-) + AMP + L-asparagine zwitterion + L-glutamate  (intracellular)
   Genes: RB12191 or RB13303 or RB4577 or RB5653 or RB5654

7. L-aspartate:ammonia ligase (AMP-forming), EC 6.3.1.1, 6.3.5.4
   H(+) + diphosphate(3-) + AMP + L-asparagine zwitterion ⇌ NH4(+) + ATP + L-aspartate(1-)  (intracellular)
   Genes: RB12191 or RB13303 or RB4577

8. L-Aspartic acid:oxygen oxidoreductase (deaminating), EC 1.4.3.15, 1.4.3.16, 1.4.3.2
   H2O + dioxygen + L-aspartate(1-) ⇌ NH4(+) + hydrogen peroxide + oxaloacetate  (intracellular)
   Genes: RB3824

9. L-Alanine:NAD+ oxidoreductase (deaminating), EC 1.4.1.1
   H2O + L-alanine zwitterion + NAD(+) ⇌ H(+) + NADH(2-) + NH4(+) + pyruvate  (intracellular)
   Genes: RB1363

10. Succinate-semialdehyde:NAD+ oxidoreductase, EC 1.2.1.16, 1.2.1.24
   2 H(+) + NADH(2-) + succinate(2-) ⇌ 4-oxobutanoate + H2O + NAD(+)  (intracellular)
   Genes: RB10968

11. L-glutamate:NAD+ oxidoreductase (transaminating), EC 1.4.1.14
   H(+) + NADH(2-) + 2-oxoglutarate + L-glutamine zwitterion ⇌ NAD(+) + 2 L-glutamate  (intracellular)
   Genes: RB5653 or RB5654 or RB12864 or RB6930 or RB12191 or RB13303 or RB4577

12. L-Aspartate:2-oxoglutarate aminotransferase, EC 2.6.1.1
   oxaloacetate + L-glutamate ⇌ 2-oxoglutarate + L-aspartate(1-)  (intracellular)
   Genes: RB12864

13. L-Glutamate:NADP+ oxidoreductase (transaminating), EC 1.4.1.13
   H(+) + 2-oxoglutarate + L-glutamine zwitterion + NADPH ⇌ NADP(+) + 2 L-glutamate  (intracellular)
   Genes: RB5653 or RB5654 or RB12864 or RB6930 or RB12191 or RB13303 or RB4577

14. L-glutamate:NAD+ oxidoreductase (deaminating), EC 1.4.1.2, 1.4.1.3, 1.4.1.4
   H2O + NAD(+) + L-glutamate ⇌ H(+) + NADH(2-) + NH4(+) + 2-oxoglutarate  (intracellular)
   Genes: RB6930 or RB12864 or RB5653 or RB5654

15. L-Glutamate:NADP+ oxidoreductase (deaminating), EC 1.4.1.13, 1.4.1.2, 1.4.1.3, 1.4.1.4
   H2O + NADP(+) + L-glutamate ⇌ H(+) + NH4(+) + 2-oxoglutarate + NADPH  (intracellular)
   Genes: RB6930 or RB12864 or RB5653 or RB5654

16. L-Alanine:2-oxoglutarate aminotransferase, EC 2.6.1.2
   pyruvate + L-glutamate ⇌ 2-oxoglutarate + L-alanine zwitterion  (intracellular)
   Genes: RB1363 or RB12864

17. L-Alanine:glyoxylate aminotransferase, EC 2.6.1.44
   pyruvate + glycine ⇌ L-alanine zwitterion + glyoxylate  (intracellular)
   Genes: RB1363

18. L-alanine:oxaloacetate aminotransferase, EC 2.6.1.12
   pyruvate + L-aspartate(1-) ⇌ L-alanine zwitterion + oxaloacetate  (intracellular)
   Genes: RB1363

19. L-Glutamate:ammonia ligase (ADP-forming), EC 6.3.1.2
   H(+) + L-glutamine zwitterion + ADP + phosphate ⇌ NH4(+) + ATP + L-glutamate  (intracellular)
   Genes: RB7247

20. (S)-1-pyrroline-5-carboxylate:NAD+ oxidoreductase, EC 1.5.1.-, 1.5.1.12
   2 H2O + (S)-1-pyrroline-5-carboxylate + NAD(+) ⇌ H(+) + NADH(2-) + L-glutamate  (intracellular)
   Genes: RB8262

21. (S)-1-pyrroline-5-carboxylate:NADP+ oxidoreductase, EC 1.5.1.12
   2 H2O + (S)-1-pyrroline-5-carboxylate + NADP(+) ⇌ H(+) + NADPH + L-glutamate  (intracellular)
   Genes: RB8262

22. L-glutamine:D-fructose-6-phosphate isomerase (deaminating), EC 2.6.1.16
   L-glutamine zwitterion + beta-D-fructofuranose 6-phosphate(2-) ⇌ 2-ammonio-2-deoxy-D-glucopyranose 6-phosphate(1-) + L-glutamate  (intracellular)
   Genes: RB12652 or RB1355 or RB2532 or RB3340 or RB3556 or RB8404

23. L-Glutamine amidohydrolase, EC 1.4.1.13, 1.4.7.1, 3.5.1.2, 3.5.1.38, 4.3.3.6, 6.3.5.4, 6.3.5.5
   H2O + L-glutamine zwitterion ⇌ NH4(+) + L-glutamate  (intracellular)
   Genes: RB7247

24. L-Asparagine amidohydrolase, EC 3.5.1.1, 3.5.1.38, 3.5.5.4
   NH4(+) + L-aspartate(1-) ⇌ L-asparagine zwitterion + H2O  (intracellular)
   Genes: RB12191 or RB13303 or RB4577

25. Succinate-semialdehyde:NADP+ oxidoreductase, EC 1.2.1.16, 1.2.1.79
   2 H(+) + succinate(2-) + NADPH ⇌ 4-oxobutanoate + H2O + NADP(+)  (intracellular)
   Genes: RB10968

26. L-Citrulline:L-aspartate ligase (AMP-forming), EC 6.3.4.5
   H(+) + diphosphate(3-) + AMP + (N(omega)-L-arginino)succinate(1-) ⇌ L-citrulline zwitterion + ATP + L-aspartate(1-)  (intracellular)
   Genes: RB8293

27. 2-(Nomega-L-arginino)succinate arginine-lyase (fumarate-forming), EC 4.3.2.1
   L-argininium(1+) + fumarate(2-) ⇌ (N(omega)-L-arginino)succinate(1-)  (intracellular)
   Genes: RB10834